One subsystem of Microcystis_aeruginosa_PCC_7941_net_KBase_model (jackmeersman/ComputationalBiologyResearch), a genome-scale metabolic model of Microcystis aeruginosa PCC 7941: 3 reactions and 4 genes.
The model file names no subsystems; reactions are grouped by the subsystem or pathway that their identifiers have in BiGG, VMH, KEGG or MetaCyc, so a group may be only a fragment of its pathway.

1. glycerol NAD 2 oxidoreductase, EC 1.1.1.6
   NAD + Glycerol <-> NADH + H+ + Glycerone  (cytosol_0)
   Genes: ((kb|g.26112.CDS.1630)) or ((kb|g.26112.CDS.1630))

2. Glycerol:NAD+ oxidoreductase, EC 1.1.1.-, 1.1.1.1, 1.1.1.21
   NAD + Glycerol <-> NADH + H+ + D-Glyceraldehyde  (cytosol_0)
   Genes: kb|g.26112.CDS.3277 or kb|g.26112.CDS.3442

3. D-Glyceraldehyde:NAD+ oxidoreductase, EC 1.2.1.3
   H2O + NAD + D-Glyceraldehyde -> NADH + 2 H+ + Glycerate  (cytosol_0)
   Genes: kb|g.26112.CDS.1024

Genes: kb|g.26112.CDS.1630, kb|g.26112.CDS.3277, kb|g.26112.CDS.3442, kb|g.26112.CDS.1024

Subsystem: Glycerolipid metabolism